One subsystem of AGORA2 Enterobacter timonensis DSM 101775, a genome-scale metabolic model of Enterobacter timonensis DSM 101775, version 2.01: 5 reactions and 7 genes.

1. Acetoacetyl Coenzyme A:Acetate Coa-Transferase, EC 6.2.1.16
   Acetoacetate + ATP + Coenzyme A → Acetoacetyl-CoA + AMP + Diphosphate  (cytosol)
   Genes: BN3796_RS16375

2. Acylyl-CoA reductase
   proton + Nicotinamide adenine dinucleotide phosphate - reduced + acryloyl-CoA(4-) ⇌ Nicotinamide adenine dinucleotide phosphate + Propanoyl-CoA  (cytosol)
   Genes: BN3796_RS03530

3. Phosphate acetyltransferase, EC 2.3.1.8
   hydrogenphosphate + Propanoyl-CoA → Coenzyme A + Propanoyl phosphate  (cytosol)
   Genes: BN3796_RS18570

4. 2-Methylisocitrate Dehydratase, EC 4.2.1.99
   (Z)-but-2-ene-1,2,3-tricarboxylate + Water ⇌ (2S,3R)-3-hydroxybutane-1,2,3-tricarboxylate  (cytosol)
   Genes: BN3796_RS08925 or BN3796_RS14150

5. 2-Oxobutanoate formate lyase, EC 2.3.1.54
   2-Oxobutanoate + Coenzyme A → Formate + Propanoyl-CoA  (cytosol)
   Genes: BN3796_RS11575 or BN3796_RS12155

Subsystem: Propanoate metabolism